One subsystem of Model Exported from COBRA Toolbox (aitorres2/Analysis-of-Metabolic-Interactions-in-a-Synthetic-Consortium-Including-Butyrogenic-Gut-Microbes), a genome-scale metabolic model of Lacticaseibacillus paracasei: 14 reactions and 10 genes.

reaction | equation | compartment | EC | gene rule | PMID
Lipoate-ATP adenylate transferase | ATP + H+ + Lipoate → Lipoyl-AMP + Diphosphate | cytosol | - | gnl_extdb_pgaptmp_001407 | -
NAD kinase | ATP + NAD+ → ADP + H+ + NADP+ | cytosol | - | gnl_extdb_pgaptmp_000584 | -
Nicotinamide ribonucleotide phosphohydrolase | H2O + NMN → Phosphate + N Ribosylnicotinamide | cytosol | - | gnl_extdb_pgaptmp_000275 | -
Phosphopantothenate-cysteine ligase | D-4'-Phosphopantothenate + CTP + L-Cysteine → N-((R)-4-Phosphopantothenoyl)-L-cysteine + CMP + H+ + Diphosphate | cytosol | - | gnl_extdb_pgaptmp_001976 | -
Riboflavin kinase | ATP + Riboflavin → ADP + FMN + H+ | cytosol | - | gnl_extdb_pgaptmp_002035 | -
FMN adenylyltransferase | ATP + FMN + H+ → FAD + Diphosphate | cytosol | - | gnl_extdb_pgaptmp_002035 | -
Staphyloferrin A Mediated Iron Acquisition | Fe2+ + Staphyloferrin A ⇌ Iron bound extracellular staphyloferrin A | extracellular space | - | gnl_extdb_pgaptmp_000427 | -
Staphyloferrin B Mediated Iron Acquisition | Fe2+ + Staphyloferrin B ⇌ Iron bound extracellular staphyloferrin B | extracellular space | - | gnl_extdb_pgaptmp_000427 | -
Superoxide dismutase | 2 H+ + 2 Superoxide anion → Hydrogen peroxide + O2 | cytosol | - | gnl_extdb_pgaptmp_002154 | -
O-succinylbenzoate-CoA ligase | ATP + CoA + O-Succinylbenzoate → AMP + Diphosphate + O-Succinylbenzoyl-CoA | cytosol | - | - | -
Thiazole phosphate synthesis | ATP + L-Cysteine + 1-deoxy-D-xylulose 5-phosphate + L-Tyrosine → 4-Hydroxy-benzyl alcohol + 4-Methyl-5-(2-phosphoethyl)-thiazole + L-Alanine + AMP + CO2 + H2O + H+ + Diphosphate | cytosol | - | gnl_extdb_pgaptmp_001236 | -
Glycine-cleavage complex | GcvH N6-(lipoyl)lysine + Glycine + H+ → CO2 + S-Aminomethyldihydrolipoylprotein (gcvH) | cytosol | - | gnl_extdb_pgaptmp_002987 | -
Glycine cleavage complex | S-Aminomethyldihydrolipoylprotein (gcvH) + 5,6,7,8-Tetrahydrofolate → Dihydrolipolprotein (gcvH) + 5,10-Methylenetetrahydrofolate + Ammonium | cytosol | - | gnl_extdb_pgaptmp_002987 | -
Glycine-cleavage complex | Dihydrolipolprotein (gcvH) + NAD+ ⇌ GcvH N6-(lipoyl)lysine + H+ + NADH | cytosol | - | gnl_extdb_pgaptmp_001254 and gnl_extdb_pgaptmp_002987 | -

Subsystem: cofactor and prosthetic group metabolism